SRR9220153.asm1 (Gibbons-Lab/2021_microbiome_course_data): PEP-dependent transporter
Organism: an organism or community that the file does not name
5 reactions and 15 genes.
The model file names no subsystems; reactions are grouped by the subsystem or pathway that their identifiers have in BiGG, VMH, KEGG or MetaCyc, so a group may be only a fragment of its pathway.

- Cellobiose [extracellular space] + 2 H+ [cytosol] + Phosphoenolpyruvate [cytosol] -> Cellobiose 6 phosphate C12H21O14P [cytosol] + Pyruvate [cytosol]. CELLBpts_2, encoded by k141_175_27 or (k141_175_27 and k141_175_28) or (k141_175_26 and k141_55_46 and k141_55_47) or (k141_175_27 and k141_55_45 and k141_55_47).
- Diacetylchitobiose [extracellular space] + Phosphoenolpyruvate [cytosol] -> Diacetylchitobiose-6-phosphate [cytosol] + Pyruvate [cytosol]. DACHpts, encoded by k141_175_28 and k141_55_45 and k141_55_46.
- Alpha D-glucose [extracellular space] + Phosphoenolpyruvate [cytosol] -> Alpha-D-glucose 6 phosphate [cytosol] + Pyruvate [cytosol]. GLCADpts, encoded by k141_231_43 or k141_265_40 or (k141_265_40 and k141_289_15) or (k141_289_15 and k141_292_59).
- Phosphoenolpyruvate [cytosol] + D-Sorbitol [extracellular space] -> Pyruvate [cytosol] + D-Sorbitol 6-phosphate [cytosol]. D-sorbitol transport via PEP:Pyr PTS, encoded by k141_289_14 or (k141_56_43 and k141_56_44) or (k141_56_42 and k141_56_43 and k141_56_44).
- Phosphoenolpyruvate [cytosol] + Tagatose [extracellular space] -> Pyruvate [cytosol] + D-Tagatose 6-phosphate [cytosol]. TGTpts, encoded by k141_108_23.

Genes: k141_175_27, k141_175_28, k141_175_26, k141_55_46, k141_55_47, k141_55_45, k141_231_43, k141_265_40, k141_289_15, k141_292_59, k141_289_14, k141_56_43, k141_56_44, k141_56_42, k141_108_23